# Cardiolipin Biosynthesis CL(a-13:0/a-15:0/18:2(9Z,11Z)/18:2(9Z,11Z))[rac] (SMP0411377)

Organism: Mus musculus
Category: Metabolite Pathway / Metabolic

## Summary
Cardiolipin (CL) is an important component of the inner mitochondrial membrane where it constitutes about 20% of the total lipid composition. It is essential for the optimal function of numerous enzymes that are involved in mitochondrial energy metabolism (Wikipedia). Cardiolipin biosynthesis occurs mainly in the mitochondria, but there also exists an alternative synthesis route for CDP-diacylglycerol that takes place in the endoplasmic reticulum. This second route may supplement this pathway. All membrane-localized enzymes are coloured dark green in the image. First, dihydroxyacetone phosphate (or glycerone phosphate) from glycolysis is used by the cytosolic enzyme glycerol-3-phosphate dehydrogenase [NAD(+)] to synthesize sn-glycerol 3-phosphate. Second, the mitochondrial outer membrane enzyme glycerol-3-phosphate acyltransferase esterifies an acyl-group to the sn-1 position of sn-glycerol 3-phosphate to form 1-acyl-sn-glycerol 3-phosphate (lysophosphatidic acid or LPA). Third, the enzyme 1-acyl-sn-glycerol-3-phosphate acyltransferase converts LPA into phosphatidic acid (PA or 1,2-diacyl-sn-glycerol 3-phosphate) by esterifying an acyl-group to the sn-2 position of the glycerol backbone. PA is then transferred to the inner mitochondrial membrane to continue cardiolipin synthesis. Fourth, magnesium-dependent phosphatidate cytidylyltransferase catalyzes the conversion of PA into CDP-diacylglycerol. Fifth, CDP-diacylglycerol--glycerol-3-phosphate 3-phosphatidyltransferase synthesizes phosphatidylglycerophosphate (PGP). Sixth, phosphatidylglycerophosphatase and protein-tyrosine phosphatase dephosphorylates PGP to form phosphatidylglycerol (PG). Last, cardiolipin synthase catalyzes the synthesis of cardiolipin by transferring a phosphatidyl group from a second CDP-diacylglycerol to PG. It requires a divalent metal cation cofactor.

## Reactions among these elements
1. Dihydroxyacetone phosphate + NADH => Glycerol 3-phosphate + NAD; catalysed by Glycerol-3-phosphate dehydrogenase [NAD(+)], cytoplasmic (Gpd1)
2. Anteisotridecanoyl-CoA + Glycerol 3-phosphate => Coenzyme A + LysoPA(a-13:0/0:0); catalysed by Glycerol-3-phosphate acyltransferase
3. LysoPA(a-13:0/0:0) + Anteisopentadecanoyl-CoA => PA(a-13:0/a-15:0) + Coenzyme A; catalysed by 1-Acyl-sn-glycerol-3-phosphate acyltransferase epsilon
4. Cytidine triphosphate + PA(a-13:0/a-15:0) => Pyrophosphate + CDP-DG(a-13:0/a-15:0); catalysed by Phosphatidate cytidylyltransferase 2
5. CDP-DG(a-13:0/a-15:0) + Glycerol 3-phosphate => PGP(a-13:0/a-15:0) + Cytidine monophosphate; catalysed by CDP-diacylglycerol--glycerol-3-phosphate 3-phosphatidyltransferase, mitochondrial

## Proteins
Glycerol-3-phosphate dehydrogenase [NAD(+)], cytoplasmic (Gpd1, P13707); Glycerol-3-phosphate dehydrogenase [NAD(+)], cytoplasmic (Gpd1, Q5DTS5); 1-Acyl-sn-glycerol-3-phosphate acyltransferase epsilon (Agpat5, Q9D1E8); 1-acyl-sn-glycerol-3-phosphate acyltransferase epsilon (Agpat5, Q8CGN6); Phosphatidate cytidylyltransferase 2 (Cds2, Q99L43); Phosphatidate cytidylyltransferase 2 (Cds2, Q6NSU1); CDP-diacylglycerol--glycerol-3-phosphate 3-phosphatidyltransferase, mitochondrial (Pgs1, Q8BHF7); CDP-diacylglycerol--glycerol-3-phosphate 3-phosphatidyltransferase, mitochondrial (Pgs1, Q8R4R7); Phosphatidylglycerophosphatase and protein-tyrosine phosphatase 1 (Ptpmt1, Q66GT5); Phosphatidylglycerophosphatase and protein-tyrosine phosphatase 1 (Ptpmt1, Q9D622); Glycerol-3-phosphate acyltransferase; Cardiolipin synthase

## Genes in the diagram
Gpam, Crls1

## Metabolites
Anteisopentadecanoyl-CoA; Anteisotridecanoyl-CoA; CDP-DG(18:2(9Z,11Z)/18:2(9Z,11Z)); CDP-DG(a-13:0/a-15:0); Coenzyme A; Cytidine monophosphate; Cytidine triphosphate; Dihydroxyacetone phosphate; Glycerol 3-phosphate; Hydrogen Ion; LysoPA(a-13:0/0:0); NAD; NADH; PA(a-13:0/a-15:0); PG(16:0/16:0); PGP(a-13:0/a-15:0); Phosphate; Pyrophosphate; Water

## References
PMID 3027100, PMID 3755721, PMID 3015943, PMID 1721057, PMID 16682971, PMID 16141072